# Degradation of aromatic compounds - Chlamydia psittaci NJ1
KEGG pathway cpsn01220
Organism: Chlamydia psittaci NJ1 (Prokaryotes > Bacteria > Chlamydiota > Chlamydia)
Derived from the reference map by orthology, which does not show that the pathway is active here.
Class: Pathway map

Reactions
- Phenol => 4-Hydroxybenzoate. 4-Hydroxybenzoate <=> Phenol + CO2 (R01238, EC 4.1.1.61). Catalysed by flavin prenyltransferase: B712_0564.
